One subsystem of Path2Models BMID000000142252, a genome-scale metabolic model of Stenotrophomonas maltophilia D457: 5 reactions and 8 genes.
The model assigns no subsystems; reactions are grouped by the KEGG pathway of their KEGG reaction, so a group may be only a fragment of its pathway. Arrows are two-way because the pipeline did not curate directions.

- H2O + crotonoyl-CoA(4-) <=> (S)-3-hydroxybutanoyl-CoA(4-) in the intracellular. (S)-3-Hydroxybutanoyl-CoA hydro-lyase (EC 4.2.1.-, 4.2.1.116, 4.2.1.17, 4.2.1.55), encoded by SMD_3133 or SMD_1389.
- H2O + 4-nitrophenyl phosphate <=> H(+) + 4-nitrophenolate + phosphate in the intracellular. 4-Nitrophenyl phosphate phosphohydrolase (EC 3.1.3.1, 3.1.3.2, 3.1.3.41), encoded by SMD_1689 or SMD_2779 or SMD_3044 or SMD_0034.
- 3 H(+) + NADH(2-) + anthranilate + dioxygen <=> CO(2) + NH4(+) + catechol + NAD(+) in the intracellular. Anthranilate,NADH:oxygen oxidoreductase (1,2-hydroxylating, deaminating, decarboxylating) (EC 1.14.12.1), encoded by SMD_1072.
- 3 H(+) + anthranilate + dioxygen + NADPH <=> CO(2) + NH4(+) + catechol + NADP(+) in the intracellular. Anthranilate,NADPH:oxygen oxidoreductase (1,2-hydroxylating, deaminating, decarboxylating) (EC 1.14.12.1), encoded by SMD_1072.
- H2O + benzamide <=> NH4(+) + benzoate in the intracellular. Acylamide aminohydrolase (EC 3.5.1.13, 3.5.1.4, 3.5.5.1), encoded by SMD_0815.

Genes: SMD_3133, SMD_1389, SMD_1689, SMD_2779, SMD_3044, SMD_0034, SMD_1072, SMD_0815

Subsystem: Aminobenzoate degradation